Pathway: Fatty acid metabolism - Brucella pseudintermedia
KEGG pathway bpsn01212
Organism: Brucella pseudintermedia (Prokaryotes > Bacteria > Alphaproteobacteria > Brucella)
Derived from the reference map by orthology, which does not show that the pathway is active here.
Class: Pathway map

Fatty acid biosynthesis, elongation (module M00083, complete in this genome)
Step 1: Acetyl-[acyl-carrier protein] + Malonyl-[acyl-carrier protein] => Acetoacetyl-[acp]. Acetyl-[acyl-carrier protein] + Malonyl-[acyl-carrier protein] <=> Acetoacetyl-[acp] + CO2 + Acyl-carrier protein (R04355, EC 2.3.1.179, 2.3.1.41). Catalysed by 3-oxoacyl-[acyl-carrier-protein] synthase I: fabB (NIK97_09250); 3-oxoacyl-[acyl-carrier-protein] synthase II: NIK97_01990, NIK97_01995, fabF (NIK97_11785).
Step 2: Acetoacetyl-[acp] => (3R)-3-Hydroxybutanoyl-[acyl-carrier protein]. (3R)-3-Hydroxybutanoyl-[acyl-carrier protein] + NADP+ <=> Acetoacetyl-[acp] + NADPH + H+ (R04533, EC 1.1.1.100). Catalysed by 3-oxoacyl-[acyl-carrier protein] reductase: NIK97_02495, NIK97_03180, NIK97_06620, NIK97_08605, fabG (NIK97_11775), NIK97_19310.
Step 3: (3R)-3-Hydroxybutanoyl-[acyl-carrier protein] => But-2-enoyl-[acyl-carrier protein]. (3R)-3-Hydroxybutanoyl-[acyl-carrier protein] <=> But-2-enoyl-[acyl-carrier protein] + H2O (R04428, EC 4.2.1.59). Catalysed by 3-hydroxyacyl-[acyl-carrier protein] dehydratase / trans-2-decenoyl-[acyl-carrier protein] isomerase: fabA (NIK97_09255); 3-hydroxyacyl-[acyl-carrier-protein] dehydratase: fabZ (NIK97_03505).
Step 4: But-2-enoyl-[acyl-carrier protein] => Butyryl-[acp]. Butyryl-[acp] + NAD+ <=> But-2-enoyl-[acyl-carrier protein] + NADH + H+ (R04429, EC 1.3.1.9). Catalysed by enoyl-[acyl-carrier protein] reductase I: fabI (NIK97_09245), fabI (NIK97_11605). Alternatively: Butyryl-[acp] + NADP+ <=> But-2-enoyl-[acyl-carrier protein] + NADPH + H+ (R04430, EC 1.3.1.10). Catalysed by enoyl-[acyl-carrier protein] reductase I: fabI.
Step 5: Butyryl-[acp] + Malonyl-[acyl-carrier protein] => 3-Oxohexanoyl-[acp]. Butyryl-[acp] + Malonyl-[acyl-carrier protein] <=> 3-Oxohexanoyl-[acp] + CO2 + Acyl-carrier protein (R04952, EC 2.3.1.179, 2.3.1.41). Catalysed by 3-oxoacyl-[acyl-carrier-protein] synthase I: fabB; 3-oxoacyl-[acyl-carrier-protein] synthase II: NIK97_01990, NIK97_01995, fabF.
Step 6: 3-Oxohexanoyl-[acp] => (3R)-3-Hydroxyhexanoyl-[acyl-carrier protein]. (3R)-3-Hydroxyhexanoyl-[acyl-carrier protein] + NADP+ <=> 3-Oxohexanoyl-[acp] + NADPH + H+ (R04953, EC 1.1.1.100). Catalysed by 3-oxoacyl-[acyl-carrier protein] reductase: NIK97_02495, NIK97_03180, NIK97_06620, NIK97_08605, fabG, NIK97_19310.
Step 7: (3R)-3-Hydroxyhexanoyl-[acyl-carrier protein] => trans-Hex-2-enoyl-[acp]. (3R)-3-Hydroxyhexanoyl-[acyl-carrier protein] <=> trans-Hex-2-enoyl-[acp] + H2O (R04954, EC 4.2.1.59). Catalysed by 3-hydroxyacyl-[acyl-carrier protein] dehydratase / trans-2-decenoyl-[acyl-carrier protein] isomerase: fabA; 3-hydroxyacyl-[acyl-carrier-protein] dehydratase: fabZ.
Step 8: trans-Hex-2-enoyl-[acp] => Hexanoyl-[acp]. Hexanoyl-[acp] + NAD+ <=> trans-Hex-2-enoyl-[acp] + NADH + H+ (R04955, EC 1.3.1.9). Catalysed by enoyl-[acyl-carrier protein] reductase I: fabI. Alternatively: Hexanoyl-[acp] + NADP+ <=> trans-Hex-2-enoyl-[acp] + NADPH + H+ (R04956, EC 1.3.1.10). Catalysed by enoyl-[acyl-carrier protein] reductase I: fabI.
Step 9: Hexanoyl-[acp] + Malonyl-[acyl-carrier protein] => 3-Oxooctanoyl-[acp]. Hexanoyl-[acp] + Malonyl-[acyl-carrier protein] <=> 3-Oxooctanoyl-[acp] + CO2 + Acyl-carrier protein (R04957, EC 2.3.1.179, 2.3.1.41). Catalysed by 3-oxoacyl-[acyl-carrier-protein] synthase I: fabB; 3-oxoacyl-[acyl-carrier-protein] synthase II: NIK97_01990, NIK97_01995, fabF.
Step 10: 3-Oxooctanoyl-[acp] => (3R)-3-Hydroxyoctanoyl-[acyl-carrier protein]. (3R)-3-Hydroxyoctanoyl-[acyl-carrier protein] + NADP+ <=> 3-Oxooctanoyl-[acp] + NADPH + H+ (R04536, EC 1.1.1.100). Catalysed by 3-oxoacyl-[acyl-carrier protein] reductase: NIK97_02495, NIK97_03180, NIK97_06620, NIK97_08605, fabG, NIK97_19310.
Step 11: (3R)-3-Hydroxyoctanoyl-[acyl-carrier protein] => trans-Oct-2-enoyl-[acp]. (3R)-3-Hydroxyoctanoyl-[acyl-carrier protein] <=> trans-Oct-2-enoyl-[acp] + H2O (R04537, EC 4.2.1.59). Catalysed by 3-hydroxyacyl-[acyl-carrier protein] dehydratase / trans-2-decenoyl-[acyl-carrier protein] isomerase: fabA; 3-hydroxyacyl-[acyl-carrier-protein] dehydratase: fabZ.
Step 12: trans-Oct-2-enoyl-[acp] => Octanoyl-[acp]. Octanoyl-[acp] + NAD+ <=> trans-Oct-2-enoyl-[acp] + NADH + H+ (R04958, EC 1.3.1.9). Catalysed by enoyl-[acyl-carrier protein] reductase I: fabI. Alternatively: Octanoyl-[acp] + NADP+ <=> trans-Oct-2-enoyl-[acp] + NADPH + H+ (R04959, EC 1.3.1.10). Catalysed by enoyl-[acyl-carrier protein] reductase I: fabI.
Step 13: Octanoyl-[acp] + Malonyl-[acyl-carrier protein] => 3-Oxodecanoyl-[acp]. Octanoyl-[acp] + Malonyl-[acyl-carrier protein] <=> 3-Oxodecanoyl-[acp] + CO2 + Acyl-carrier protein (R04960, EC 2.3.1.179, 2.3.1.41). Catalysed by 3-oxoacyl-[acyl-carrier-protein] synthase I: fabB; 3-oxoacyl-[acyl-carrier-protein] synthase II: NIK97_01990, NIK97_01995, fabF.
Step 14: 3-Oxodecanoyl-[acp] => (3R)-3-Hydroxydecanoyl-[acyl-carrier protein]. (3R)-3-Hydroxydecanoyl-[acyl-carrier protein] + NADP+ <=> 3-Oxodecanoyl-[acp] + NADPH (R04534, EC 1.1.1.100). Catalysed by 3-oxoacyl-[acyl-carrier protein] reductase: NIK97_02495, NIK97_03180, NIK97_06620, NIK97_08605, fabG, NIK97_19310.
Step 15: (3R)-3-Hydroxydecanoyl-[acyl-carrier protein] => trans-Dec-2-enoyl-[acp]. (3R)-3-Hydroxydecanoyl-[acyl-carrier protein] <=> trans-Dec-2-enoyl-[acp] + H2O (R04535, EC 4.2.1.59). Catalysed by 3-hydroxyacyl-[acyl-carrier protein] dehydratase / trans-2-decenoyl-[acyl-carrier protein] isomerase: fabA; 3-hydroxyacyl-[acyl-carrier-protein] dehydratase: fabZ.
Step 16: trans-Dec-2-enoyl-[acp] => Decanoyl-[acp]. Decanoyl-[acp] + NAD+ <=> trans-Dec-2-enoyl-[acp] + NADH + H+ (R04961, EC 1.3.1.9). Catalysed by enoyl-[acyl-carrier protein] reductase I: fabI. Alternatively: Decanoyl-[acp] + NADP+ <=> trans-Dec-2-enoyl-[acp] + NADPH + H+ (R04962, EC 1.3.1.10). Catalysed by enoyl-[acyl-carrier protein] reductase I: fabI.
Step 17: Decanoyl-[acp] + Malonyl-[acyl-carrier protein] => 3-Oxododecanoyl-[acp]. Decanoyl-[acp] + Malonyl-[acyl-carrier protein] <=> 3-Oxododecanoyl-[acp] + CO2 + Acyl-carrier protein (R04963, EC 2.3.1.179, 2.3.1.41). Catalysed by 3-oxoacyl-[acyl-carrier-protein] synthase I: fabB; 3-oxoacyl-[acyl-carrier-protein] synthase II: NIK97_01990, NIK97_01995, fabF.
Step 18: 3-Oxododecanoyl-[acp] => (3R)-3-Hydroxydodecanoyl-[acyl-carrier protein]. (3R)-3-Hydroxydodecanoyl-[acyl-carrier protein] + NADP+ <=> 3-Oxododecanoyl-[acp] + NADPH + H+ (R04964, EC 1.1.1.100). Catalysed by 3-oxoacyl-[acyl-carrier protein] reductase: NIK97_02495, NIK97_03180, NIK97_06620, NIK97_08605, fabG, NIK97_19310.
Step 19: (3R)-3-Hydroxydodecanoyl-[acyl-carrier protein] => trans-Dodec-2-enoyl-[acp]. (3R)-3-Hydroxydodecanoyl-[acyl-carrier protein] <=> trans-Dodec-2-enoyl-[acp] + H2O (R04965, EC 4.2.1.59). Catalysed by 3-hydroxyacyl-[acyl-carrier protein] dehydratase / trans-2-decenoyl-[acyl-carrier protein] isomerase: fabA; 3-hydroxyacyl-[acyl-carrier-protein] dehydratase: fabZ.
Step 20: trans-Dodec-2-enoyl-[acp] => Dodecanoyl-[acyl-carrier protein]. Dodecanoyl-[acyl-carrier protein] + NAD+ <=> trans-Dodec-2-enoyl-[acp] + NADH + H+ (R04724, EC 1.3.1.9). Catalysed by enoyl-[acyl-carrier protein] reductase I: fabI. Alternatively: Dodecanoyl-[acyl-carrier protein] + NADP+ <=> trans-Dodec-2-enoyl-[acp] + NADPH + H+ (R04725, EC 1.3.1.10). Catalysed by enoyl-[acyl-carrier protein] reductase I: fabI.
Step 21: Dodecanoyl-[acyl-carrier protein] + Malonyl-[acyl-carrier protein] => 3-Oxotetradecanoyl-[acp]. Dodecanoyl-[acyl-carrier protein] + Malonyl-[acyl-carrier protein] <=> 3-Oxotetradecanoyl-[acp] + CO2 + Acyl-carrier protein (R04726, EC 2.3.1.179, 2.3.1.41). Catalysed by 3-oxoacyl-[acyl-carrier-protein] synthase I: fabB; 3-oxoacyl-[acyl-carrier-protein] synthase II: NIK97_01990, NIK97_01995, fabF.
Step 22: 3-Oxotetradecanoyl-[acp] => (3R)-3-Hydroxytetradecanoyl-[acyl-carrier protein]. (3R)-3-Hydroxytetradecanoyl-[acyl-carrier protein] + NADP+ <=> 3-Oxotetradecanoyl-[acp] + NADPH + H+ (R04566, EC 1.1.1.100). Catalysed by 3-oxoacyl-[acyl-carrier protein] reductase: NIK97_02495, NIK97_03180, NIK97_06620, NIK97_08605, fabG, NIK97_19310.
Step 23: (3R)-3-Hydroxytetradecanoyl-[acyl-carrier protein] => trans-Tetradec-2-enoyl-[acp]. (3R)-3-Hydroxytetradecanoyl-[acyl-carrier protein] <=> trans-Tetradec-2-enoyl-[acp] + H2O (R04568, EC 4.2.1.59). Catalysed by 3-hydroxyacyl-[acyl-carrier protein] dehydratase / trans-2-decenoyl-[acyl-carrier protein] isomerase: fabA; 3-hydroxyacyl-[acyl-carrier-protein] dehydratase: fabZ.
Step 24: trans-Tetradec-2-enoyl-[acp] => Tetradecanoyl-[acp]. Tetradecanoyl-[acp] + NAD+ <=> trans-Tetradec-2-enoyl-[acp] + NADH + H+ (R04966, EC 1.3.1.9). Catalysed by enoyl-[acyl-carrier protein] reductase I: fabI. Alternatively: Tetradecanoyl-[acp] + NADP+ <=> trans-Tetradec-2-enoyl-[acp] + NADPH + H+ (R04967, EC 1.3.1.10). Catalysed by enoyl-[acyl-carrier protein] reductase I: fabI.
Step 25: Tetradecanoyl-[acp] + Malonyl-[acyl-carrier protein] => 3-Oxohexadecanoyl-[acp]. Tetradecanoyl-[acp] + Malonyl-[acyl-carrier protein] <=> 3-Oxohexadecanoyl-[acp] + CO2 + Acyl-carrier protein (R04968, EC 2.3.1.179, 2.3.1.41). Catalysed by 3-oxoacyl-[acyl-carrier-protein] synthase I: fabB; 3-oxoacyl-[acyl-carrier-protein] synthase II: NIK97_01990, NIK97_01995, fabF.
Step 26: 3-Oxohexadecanoyl-[acp] => (3R)-3-Hydroxypalmitoyl-[acyl-carrier protein]. (3R)-3-Hydroxypalmitoyl-[acyl-carrier protein] + NADP+ <=> 3-Oxohexadecanoyl-[acp] + NADPH + H+ (R04543, EC 1.1.1.100). Catalysed by 3-oxoacyl-[acyl-carrier protein] reductase: NIK97_02495, NIK97_03180, NIK97_06620, NIK97_08605, fabG, NIK97_19310.
Step 27: (3R)-3-Hydroxypalmitoyl-[acyl-carrier protein] => trans-Hexadec-2-enoyl-[acp]. (3R)-3-Hydroxypalmitoyl-[acyl-carrier protein] <=> trans-Hexadec-2-enoyl-[acp] + H2O (R04544, EC 4.2.1.59). Catalysed by 3-hydroxyacyl-[acyl-carrier protein] dehydratase / trans-2-decenoyl-[acyl-carrier protein] isomerase: fabA; 3-hydroxyacyl-[acyl-carrier-protein] dehydratase: fabZ.
Step 28: trans-Hexadec-2-enoyl-[acp] => Hexadecanoyl-[acp]. Hexadecanoyl-[acp] + NAD+ <=> trans-Hexadec-2-enoyl-[acp] + NADH + H+ (R04969, EC 1.3.1.9). Catalysed by enoyl-[acyl-carrier protein] reductase I: fabI. Alternatively: Hexadecanoyl-[acp] + NADP+ <=> trans-Hexadec-2-enoyl-[acp] + NADPH + H+ (R04970, EC 1.3.1.10). Catalysed by enoyl-[acyl-carrier protein] reductase I: fabI.

Fatty acid biosynthesis, initiation (module M00082, complete in this genome)
Step 1: Acetyl-CoA => Malonyl-CoA. ATP + Acetyl-CoA + HCO3- <=> ADP + Orthophosphate + Malonyl-CoA (R00742, EC 6.4.1.2). Catalysed by acetyl-CoA carboxylase, biotin carboxylase subunit: accC (NIK97_02245); acetyl-CoA carboxylase carboxyl transferase subunit alpha: NIK97_08570; acetyl-CoA carboxylase carboxyl transferase subunit beta: accD (NIK97_08890); acetyl-CoA carboxylase biotin carboxyl carrier protein: accB (NIK97_02250).
Step 2: Malonyl-CoA => Malonyl-[acyl-carrier protein]. Malonyl-CoA + Acyl-carrier protein <=> CoA + Malonyl-[acyl-carrier protein] (R01626, EC 2.3.1.39). Catalysed by [acyl-carrier-protein] S-malonyltransferase: fabD (NIK97_11770).
Step 3: From the substrate of step 1: Acetyl-CoA => Acetyl-[acyl-carrier protein]. Reaction R01624. No gene is listed for this step.
Step 4: Acetyl-[acyl-carrier protein] + Malonyl-[acyl-carrier protein] => Acetoacetyl-[acp]. Reaction R04355 (fabB, NIK97_01990, NIK97_01995, fabF), as in step 1 of module M00083.
Alternative to steps 3-4: Acetyl-CoA + Malonyl-[acyl-carrier protein] => Acetoacetyl-[acp]. Acetyl-CoA + Malonyl-[acyl-carrier protein] <=> Acetoacetyl-[acp] + CoA + CO2 (R10707, EC 2.3.1.180). Catalysed by 3-oxoacyl-[acyl-carrier-protein] synthase III: NIK97_01340.

beta-Oxidation (module M00087, partly present)
Step 1: Palmitoyl-CoA => trans-Hexadec-2-enoyl-CoA. Palmitoyl-CoA + FAD <=> trans-Hexadec-2-enoyl-CoA + FADH2 (R01279, EC 1.3.8.7). Catalysed by acyl-CoA dehydrogenase: NIK97_05760.
Step 2: trans-Hexadec-2-enoyl-CoA <=> (S)-3-Hydroxyhexadecanoyl-CoA. (S)-3-Hydroxyhexadecanoyl-CoA <=> trans-Hexadec-2-enoyl-CoA + H2O (R04738, EC 4.2.1.17). Catalysed by enoyl-CoA hydratase: NIK97_09375; 3-hydroxyacyl-CoA dehydrogenase / enoyl-CoA hydratase / 3-hydroxybutyryl-CoA epimerase: NIK97_19205.
Step 3: (S)-3-Hydroxyhexadecanoyl-CoA <=> 3-Oxopalmitoyl-CoA. (S)-3-Hydroxyhexadecanoyl-CoA + NAD+ <=> 3-Oxopalmitoyl-CoA + NADH + H+ (R04737, EC 1.1.1.35). Catalysed by 3-hydroxyacyl-CoA dehydrogenase / enoyl-CoA hydratase / 3-hydroxybutyryl-CoA epimerase: NIK97_19205.
Step 4: 3-Oxopalmitoyl-CoA <=> Tetradecanoyl-CoA + Acetyl-CoA. Reaction R03991. No gene is listed for this step.
Step 5: Tetradecanoyl-CoA => trans-Tetradec-2-enoyl-CoA. Tetradecanoyl-CoA + FAD <=> trans-Tetradec-2-enoyl-CoA + FADH2 (R03990, EC 1.3.8.7). Catalysed by acyl-CoA dehydrogenase: NIK97_05760.
Step 6: trans-Tetradec-2-enoyl-CoA <=> (S)-3-Hydroxytetradecanoyl-CoA. (S)-3-Hydroxytetradecanoyl-CoA <=> trans-Tetradec-2-enoyl-CoA + H2O (R04740, EC 4.2.1.17). Catalysed by enoyl-CoA hydratase: NIK97_09375; 3-hydroxyacyl-CoA dehydrogenase / enoyl-CoA hydratase / 3-hydroxybutyryl-CoA epimerase: NIK97_19205.
Step 7: (S)-3-Hydroxytetradecanoyl-CoA <=> 3-Oxotetradecanoyl-CoA. (S)-3-Hydroxytetradecanoyl-CoA + NAD+ <=> 3-Oxotetradecanoyl-CoA + NADH (R04739, EC 1.1.1.35). Catalysed by 3-hydroxyacyl-CoA dehydrogenase / enoyl-CoA hydratase / 3-hydroxybutyryl-CoA epimerase: NIK97_19205.
Step 8: 3-Oxotetradecanoyl-CoA <=> Lauroyl-CoA + Acetyl-CoA. Reaction R03858. No gene is listed for this step.
Step 9: Lauroyl-CoA => 2-trans-Dodecenoyl-CoA. Lauroyl-CoA + FAD <=> 2-trans-Dodecenoyl-CoA + FADH2 (R03857, EC 1.3.8.7). Catalysed by acyl-CoA dehydrogenase: NIK97_05760.
Step 10: 2-trans-Dodecenoyl-CoA <=> (S)-3-Hydroxydodecanoyl-CoA. (S)-3-Hydroxydodecanoyl-CoA <=> 2-trans-Dodecenoyl-CoA + H2O (R04170, EC 4.2.1.17). Catalysed by enoyl-CoA hydratase: NIK97_09375; 3-hydroxyacyl-CoA dehydrogenase / enoyl-CoA hydratase / 3-hydroxybutyryl-CoA epimerase: NIK97_19205.
Step 11: (S)-3-Hydroxydodecanoyl-CoA <=> 3-Oxododecanoyl-CoA. (S)-3-Hydroxydodecanoyl-CoA + NAD+ <=> 3-Oxododecanoyl-CoA + NADH + H+ (R04741, EC 1.1.1.35). Catalysed by 3-hydroxyacyl-CoA dehydrogenase / enoyl-CoA hydratase / 3-hydroxybutyryl-CoA epimerase: NIK97_19205.
Step 12: 3-Oxododecanoyl-CoA <=> Decanoyl-CoA + Acetyl-CoA. Reaction R04742. No gene is listed for this step.
Step 13: Decanoyl-CoA => trans-Dec-2-enoyl-CoA. Decanoyl-CoA + FAD <=> trans-Dec-2-enoyl-CoA + FADH2 (R04754, EC 1.3.8.7). Catalysed by acyl-CoA dehydrogenase: NIK97_05760.
Step 14: trans-Dec-2-enoyl-CoA <=> (S)-Hydroxydecanoyl-CoA. (S)-Hydroxydecanoyl-CoA <=> trans-Dec-2-enoyl-CoA + H2O (R04744, EC 4.2.1.17). Catalysed by enoyl-CoA hydratase: NIK97_09375; 3-hydroxyacyl-CoA dehydrogenase / enoyl-CoA hydratase / 3-hydroxybutyryl-CoA epimerase: NIK97_19205.
Step 15: (S)-Hydroxydecanoyl-CoA <=> 3-Oxodecanoyl-CoA. Reaction R04743. No gene is listed for this step.
Step 16: 3-Oxodecanoyl-CoA <=> Octanoyl-CoA + Acetyl-CoA. Reaction R03778. No gene is listed for this step.
Step 17: Octanoyl-CoA => trans-Oct-2-enoyl-CoA. Octanoyl-CoA + FAD <=> trans-Oct-2-enoyl-CoA + FADH2 (R03777, EC 1.3.8.7). Catalysed by acyl-CoA dehydrogenase: NIK97_05760.
Step 18: trans-Oct-2-enoyl-CoA <=> (S)-3-Hydroxyoctanoyl-CoA. (S)-3-Hydroxyoctanoyl-CoA <=> trans-Oct-2-enoyl-CoA + H2O (R04746, EC 4.2.1.17). Catalysed by enoyl-CoA hydratase: NIK97_09375; 3-hydroxyacyl-CoA dehydrogenase / enoyl-CoA hydratase / 3-hydroxybutyryl-CoA epimerase: NIK97_19205.
Step 19: (S)-3-Hydroxyoctanoyl-CoA <=> 3-Oxooctanoyl-CoA. (S)-3-Hydroxyoctanoyl-CoA + NAD+ <=> 3-Oxooctanoyl-CoA + NADH + H+ (R04745, EC 1.1.1.35). Catalysed by 3-hydroxyacyl-CoA dehydrogenase / enoyl-CoA hydratase / 3-hydroxybutyryl-CoA epimerase: NIK97_19205.
Step 20: 3-Oxooctanoyl-CoA <=> Hexanoyl-CoA + Acetyl-CoA. Reaction R04747. No gene is listed for this step.
Step 21: Hexanoyl-CoA => trans-Hex-2-enoyl-CoA. Hexanoyl-CoA + FAD <=> trans-Hex-2-enoyl-CoA + FADH2 (R04751, EC 1.3.8.1, 1.3.8.7). Catalysed by butyryl-CoA dehydrogenase: NIK97_14580; acyl-CoA dehydrogenase: NIK97_05760.
Step 22: trans-Hex-2-enoyl-CoA <=> (S)-Hydroxyhexanoyl-CoA. (S)-Hydroxyhexanoyl-CoA <=> trans-Hex-2-enoyl-CoA + H2O (R04749, EC 4.2.1.17). Catalysed by enoyl-CoA hydratase: NIK97_09375; 3-hydroxyacyl-CoA dehydrogenase / enoyl-CoA hydratase / 3-hydroxybutyryl-CoA epimerase: NIK97_19205.
Step 23: (S)-Hydroxyhexanoyl-CoA <=> 3-Oxohexanoyl-CoA. (S)-Hydroxyhexanoyl-CoA + NAD+ <=> 3-Oxohexanoyl-CoA + NADH + H+ (R04748, EC 1.1.1.35). Catalysed by 3-hydroxyacyl-CoA dehydrogenase / enoyl-CoA hydratase / 3-hydroxybutyryl-CoA epimerase: NIK97_19205.
Step 24: 3-Oxohexanoyl-CoA <=> Butanoyl-CoA + Acetyl-CoA. Acetyl-CoA + Butanoyl-CoA <=> CoA + 3-Oxohexanoyl-CoA (R01177, EC 2.3.1.9). Catalysed by acetyl-CoA C-acetyltransferase: NIK97_07415, NIK97_14575, NIK97_19200.
Step 25: Butanoyl-CoA <=> Crotonoyl-CoA. Butanoyl-CoA + FAD <=> FADH2 + Crotonoyl-CoA (R01175, EC 1.3.8.1, 1.3.8.7). Catalysed by butyryl-CoA dehydrogenase: NIK97_14580; acyl-CoA dehydrogenase: NIK97_05760.
Step 26: Crotonoyl-CoA <=> (S)-3-Hydroxybutanoyl-CoA. (S)-3-Hydroxybutanoyl-CoA <=> Crotonoyl-CoA + H2O (R03026, EC 4.2.1.17). Catalysed by enoyl-CoA hydratase: NIK97_09375; 3-hydroxyacyl-CoA dehydrogenase / enoyl-CoA hydratase / 3-hydroxybutyryl-CoA epimerase: NIK97_19205.
Step 27: (S)-3-Hydroxybutanoyl-CoA <=> Acetoacetyl-CoA. (S)-3-Hydroxybutanoyl-CoA + NAD+ <=> Acetoacetyl-CoA + NADH + H+ (R01975, EC 1.1.1.35). Catalysed by 3-hydroxyacyl-CoA dehydrogenase / enoyl-CoA hydratase / 3-hydroxybutyryl-CoA epimerase: NIK97_19205.
Step 28: Acetoacetyl-CoA <=> Acetyl-CoA. 2 Acetyl-CoA <=> CoA + Acetoacetyl-CoA (R00238, EC 2.3.1.9). Catalysed by acetyl-CoA C-acetyltransferase: NIK97_07415, NIK97_14575, NIK97_19200.

Further reactions
Hexadecanoic acid => Palmitoyl-CoA. ATP + Hexadecanoic acid + CoA <=> AMP + Palmitoyl-CoA + Diphosphate (R01280, EC 6.2.1.3). Catalysed by long-chain-fatty-acid---CoA ligase: NIK97_10790.
Hexadecanoyl-[acp] => 3-Oxostearoyl-[acp]. Hexadecanoyl-[acp] + Malonyl-[acyl-carrier protein] <=> 3-Oxostearoyl-[acp] + Acyl-carrier protein + CO2 (R07762, EC 2.3.1.179, 2.3.1.41). Catalysed by 3-oxoacyl-[acyl-carrier-protein] synthase I: fabB; 3-oxoacyl-[acyl-carrier-protein] synthase II: NIK97_01990, NIK97_01995, fabF.
3-Oxostearoyl-[acp] => (3R)-3-Hydroxyoctadecanoyl-[acyl-carrier protein]. 3-Oxostearoyl-[acp] + NADPH + H+ <=> (3R)-3-Hydroxyoctadecanoyl-[acyl-carrier protein] + NADP+ (R07763, EC 1.1.1.100). Catalysed by 3-oxoacyl-[acyl-carrier protein] reductase: NIK97_02495, NIK97_03180, NIK97_06620, NIK97_08605, fabG, NIK97_19310.
(3R)-3-Hydroxyoctadecanoyl-[acyl-carrier protein] => (2E)-Octadecenoyl-[acp]. (3R)-3-Hydroxyoctadecanoyl-[acyl-carrier protein] <=> (2E)-Octadecenoyl-[acp] + H2O (R07764, EC 2.3.1.-, 4.2.1.-). Catalysed by 3-hydroxyacyl-[acyl-carrier-protein] dehydratase: fabZ.
(2E)-Octadecenoyl-[acp] => Octadecanoyl-[acyl-carrier protein]. (2E)-Octadecenoyl-[acp] + NADH + H+ <=> Octadecanoyl-[acyl-carrier protein] + NAD+ (R07765, EC 1.3.1.9). Catalysed by enoyl-[acyl-carrier protein] reductase I: fabI.

Modules complete in this genome
beta-Oxidation, acyl-CoA synthesis (M00086)
Fatty acid biosynthesis, initiation (M00082)
Fatty acid biosynthesis, elongation (M00083)
